O-glycan degradation in Escherichia coli MS 115 1
Subsystem of AGORA2 Escherichia coli MS 115 1, a genome-scale metabolic model of Escherichia coli MS 115 1, version 2.01. It holds 5 reactions and 2 genes.

- CMP-N-acetyl-beta-neuraminate(2-) + ganglioside GM1 ⇌ CMP + GD1b + H+ in the cytosol. GD1b synthase, encoded by HMPREF9540_RS13770.
- N-Acetyl-D-galactosaminyl-1,4-beta-N-acetylneuraminyl-2,3-alpha-D- galactosyl-1,4-beta-D-glucosylceramide + CMP-N-acetyl-beta-neuraminate(2-) ⇌ CMP + GD2 + H+ in the cytosol. GD2 synthase, encoded by HMPREF9540_RS13770.
- CMP-N-acetyl-beta-neuraminate(2-) + GT1a ⇌ CMP + GQ1 + H+ in the cytosol. GQ1 synthase, encoded by HMPREF9540_RS13770.
- CMP-N-acetyl-beta-neuraminate(2-) + N-acetylneuraminosyl-D-galactosyl-N-acetyl-D-galactosaminyl-(N-acetylneuraminosyl)-D-galactosyl-D-glucosylceramide dianion ⇌ CMP + GT1b + H+ in the cytosol. GT1b synthase, encoded by HMPREF9540_RS13770.
- GT1b + H2O → N-acetylneuraminate + GD1b in the cytosol. Sialidase, Cytosol (Neu2), encoded by WP_000871512.1.

Genes: HMPREF9540_RS13770, WP_000871512.1